A KEGG organism pathway
Organism: Devosia sp. I507 (Prokaryotes > Bacteria > Alphaproteobacteria > Devosia)
Projected from a reference pathway through KEGG orthologs, so not all of it need apply to this organism.

## Reactions
* L-Glutamate => 2-Oxoglutarate. L-Glutamate + NAD+ + H2O <=> 2-Oxoglutarate + Ammonia + NADH + H+ (R00243, EC 1.4.1.2). Catalysed by glutamate dehydrogenase: C4375_00965.

Name of this pathway: Taurine and hypotaurine metabolism - Devosia sp. I507
KEGG pathway dei00430
Class: Metabolism > Metabolism of other amino acids
